Nucleotide Metabolism in Dialister invisus DSM 15470
Subsystem of EMBL GEMs Dialister invisus DSM 15470, a genome-scale metabolic model of Dialister invisus DSM 15470. It holds 3 reactions and 3 genes.
The model file names no subsystems; reactions are grouped by the subsystem or pathway that their identifiers have in BiGG, VMH, KEGG or MetaCyc, so a group may be only a fragment of its pathway.

1. Adenylate kinase (Inorganic triphosphate) (ADK2), EC 2.7.4.3
   AMP + Inorganic triphosphate <-> ADP + Diphosphate  (cytosol)
   Genes: GCWU000321_RS04380 [WP_007069882_1]

2. CTP synthase  NH3 (CTPS1), EC 6.3.4.2
   ATP + Ammonium + UTP -> ADP + CTP + 2 H+ + Phosphate  (cytosol)
   Genes: GCWU000321_RS07040 [WP_007070481_1]

3. 5-Methylcytosine aminohydrolase (MCSNAH), EC 3.5.4.1
   H+ + H2O + 5-Methylcytosine <-> Ammonium + Thymine  (cytosol)
   Genes: GCWU000321_RS00690 [WP_007069135_1]